One subsystem of AAA028G02_SEED_model (joshamilton/Hamilton_acI_2017), a genome-scale metabolic model of an organism or community that the file does not name: 10 reactions and 12 genes.
The model file names no subsystems; reactions are grouped by the subsystem or pathway that their identifiers have in BiGG, VMH, KEGG or MetaCyc, so a group may be only a fragment of its pathway.

1. 2-Phospho-D-glycerate hydro-lyase, EC 4.2.1.11
   2-Phospho-D-glycerate <=> H2O + Phosphoenolpyruvate  (cytosol_0)
   Genes: AAA028G02_CDS_1795

2. (S)-Lactate:NAD+ oxidoreductase, EC 1.1.1.27
   L-Lactate + NAD <=> H+ + Pyruvate + NADH  (cytosol_0)
   Genes: AAA028G02_CDS_1556

3. pyruvate:thiamin diphosphate acetaldehydetransferase, EC 2.2.1.6
   H+ + Pyruvate + TPP => 2-Hydroxyethyl-ThPP + CO2  (cytosol_0)
   Genes: (AAA028G02_CDS_2060 and AAA028G02_CDS_2061) or (AAA028G02_CDS_1554 and unknown gene)

4. 2-(alpha-Hydroxyethyl)thiamine diphosphate:lipoamide, EC 1.2.4.1
   Lipoamide + 2-Hydroxyethyl-ThPP <=> S-Acetyldihydrolipoamide + TPP  (cytosol_0)
   Genes: AAA028G02_CDS_1554 and unknown gene

5. acetyl-CoA:enzyme N6-(dihydrolipoyl)lysine S-acetyltransferase, EC 2.3.1.12
   Dihydrolipoamide + Acetyl-CoA <=> CoA + S-Acetyldihydrolipoamide  (cytosol_0)
   Genes: AAA028G02_CDS_1686

6. GTP:oxaloacetate carboxy-lyase (transphosphorylating), EC 4.1.1.32
   H+ + Oxaloacetate + GTP => CO2 + Phosphoenolpyruvate + GDP  (cytosol_0)
   Genes: AAA028G02_CDS_1547

7. Ethanol:NAD+ oxidoreductase, EC 1.1.1.1
   Ethanol + NAD <=> H+ + NADH + Acetaldehyde  (cytosol_0)
   Genes: AAA028G02_CDS_1665

8. Acetaldehyde:NAD+ oxidoreductase, EC 1.2.1.3
   H2O + NAD + Acetaldehyde => 2 H+ + NADH + Acetate  (cytosol_0)
   Genes: AAA028G02_CDS_2496 or AAA028G02_CDS_2497

9. Acetate:CoA ligase (AMP-forming), EC 6.2.1.1
   H+ + ATP + Acetate + CoA <=> AMP + PPi + Acetyl-CoA  (cytosol_0)
   Genes: AAA028G02_CDS_2005

10. 2-Phospho-D-glycerate 2,3-phosphomutase, EC 5.4.2.4
   2-Phospho-D-glycerate <=> 3-Phosphoglycerate  (cytosol_0)
   Genes: AAA028G02_CDS_1863

Subsystem: Glycolysis / Gluconeogenesis